ST_LMG18311 (SizheQiu/DLTKcat): Amino Acid Metabolism
Organism: an organism or community that the file does not name
5 reactions and 3 genes.
The model file names no subsystems; reactions are grouped by the subsystem or pathway that their identifiers have in BiGG, VMH, KEGG or MetaCyc, so a group may be only a fragment of its pathway.

1. L 2 hydroxyisocaproate dehydrogenase (2HXICDH)
   4-Methyl-2-oxopentanoate + proton + Nicotinamide adenine dinucleotide - reduced ⇌ L 2 hydroxyisocaproate + Nicotinamide adenine dinucleotide  (cytosol)
   Genes: stu0644

2. acetyldiaminopimelate transaminase (ADPTA)
   2-Oxoglutarate + N6 Acetyl LL 2 6 diaminoheptanedioate + proton ⇌ N Acetyl L 2 amino 6 oxopimelate + L-Glutamate  (cytosol)

3. aspartate transaminase (ASPTA2)
   4 Hydroxy L glutamate + 2-Oxoglutarate ⇌ D 4 Hydroxy 2 oxoglutarate + L-Glutamate  (cytosol)
   Genes: stu0817

4. aspartate transaminase (ASPTA4)
   2-Oxoglutarate + L-Cysteine + proton ⇌ L-Glutamate + Mercaptopyruvate  (cytosol)
   Genes: stu0817

5. ornithine transacetylase (ORNTAC), EC 2.3.1.35
   N2-Acetyl-L-ornithine + L-Glutamate ⇌ N-Acetyl-L-glutamate + Ornithine  (cytosol)
   Genes: stu0465